Transport in an organism or community that the file does not name (part 1 of 3)
Subsystem of S47_minglc_871_04-11-2021 (andreas-wagner-uzh/community-assembly-2022), a genome-scale metabolic model of an organism or community that the file does not name. It holds 775 reactions.
The model file names no subsystems; reactions are grouped by the subsystem or pathway that their identifiers have in BiGG, VMH, KEGG or MetaCyc, so a group may be only a fragment of its pathway.

- 14glucan [extracellular space] → 14glucan [periplasm]. ijo1366_T_ECOLI_1392_14GLUCANtexi, no gene assigned.
- 14glucan [periplasm] + H2O [cytosol] + ATP [cytosol] → 14glucan [cytosol] + ADP [cytosol] + Phosphate [cytosol] + H+ [cytosol]. ijo1366_T_ECOLI_1393_14GLUCANabcpp, no gene assigned.
- sulfac [extracellular space] ⇌ sulfac [periplasm]. ijo1366_T_ECOLI_2034_SULFACtex, no gene assigned.
- H2O [cytosol] + ATP [cytosol] + sulfac [periplasm] → ADP [cytosol] + Phosphate [cytosol] + H+ [cytosol] + Sulfoacetate [cytosol]. ijo1366_T_ECOLI_1633_SULFACabcpp, no gene assigned.
- acolipa [periplasm] → acolipa [extracellular space]. ECOLI_1464_ACOLIPAtex_nottransport, no gene assigned.
- D-Malate [extracellular space] ⇌ D-Malate [periplasm]. ijo1366_T_ECOLI_1935_MALDtex, no gene assigned.
- 2 H+ [periplasm] + D-Malate [periplasm] → 2 H+ [cytosol] + mal-D [cytosol]. ijo1366_T_ECOLI_1367_MALDt2_2pp, no gene assigned.
- Glycerate [extracellular space] ⇌ Glycerate [periplasm]. ijo1366_T_ECOLI_1818_GLYCAtex, no gene assigned.
- H+ [periplasm] + Glycerate [periplasm] ⇌ H+ [cytosol] + glyc-R [cytosol]. ijo1366_T_ECOLI_1819_GLYCAt2rpp, no gene assigned.
- H2O [cytosol] + ATP [cytosol] + 4-(Trimethylammonio)but-2-enoate [periplasm] → ADP [cytosol] + Phosphate [cytosol] + H+ [cytosol] + 4-(Trimethylammonio)but-2-enoate [cytosol]. ijo1366_T_ECOLI_1544_CTBTabcpp, no gene assigned.
- H+ [periplasm] + 4-(Trimethylammonio)but-2-enoate [periplasm] ⇌ H+ [cytosol] + 4-(Trimethylammonio)but-2-enoate [cytosol]. ijo1366_T_ECOLI_1677_CTBTt2rpp, no gene assigned.
- H2O [cytosol] + ATP [cytosol] + 1,2-dioctadec-11-enoyl-sn-glycerol 3-phosphate [cytosol] → ADP [cytosol] + Phosphate [cytosol] + H+ [cytosol] + pa181 [periplasm]. ijo1366_T_ECOLI_1603_PA181abcpp, no gene assigned.
- dAMP [extracellular space] ⇌ dAMP [periplasm]. ijo1366_T_ECOLI_1693_DAMPtex, no gene assigned.
- 2,5-Diaminopentanoate [extracellular space] ⇌ 2,5-Diaminopentanoate [periplasm]. ijo1366_T_ECOLI_1997_ORNtex, no gene assigned.
- H2O [cytosol] + ATP [cytosol] + 2,5-Diaminopentanoate [periplasm] → ADP [cytosol] + Phosphate [cytosol] + H+ [cytosol] + orn [cytosol]. ijo1366_T_ECOLI_1596_ORNabcpp, no gene assigned.
- ptrc [periplasm] + orn [cytosol] ⇌ Putrescine [cytosol] + 2,5-Diaminopentanoate [periplasm]. ijo1366_T_ECOLI_1996_PTRCORNt7pp, no gene assigned.
- arg-L [periplasm] + orn [cytosol] ⇌ L-Arginine [cytosol] + 2,5-Diaminopentanoate [periplasm]. ijo1366_T_ECOLI_1510_ARGORNt7pp, no gene assigned.
- L-Arginine [cytosol] + H+ [periplasm] → arg-L [periplasm] + H+ [cytosol]. ijo1366_T_ECOLI_1507_ARGt3pp, no gene assigned.
- arg-L [extracellular space] ⇌ arg-L [periplasm]. ijo1366_T_ECOLI_1508_ARGtex, no gene assigned.
- H2O [cytosol] + ATP [cytosol] + arg-L [periplasm] → ADP [cytosol] + Phosphate [cytosol] + L-Arginine [cytosol] + H+ [cytosol]. ijo1366_T_ECOLI_1509_ARGabcpp, no gene assigned.
- arg-L [periplasm] + agm [cytosol] ⇌ L-Arginine [cytosol] + agm [periplasm]. ijo1366_T_ECOLI_1476_ARGAGMt7pp, no gene assigned.
- agm [extracellular space] ⇌ agm [periplasm]. ijo1366_T_ECOLI_1477_AGMtex, no gene assigned.
- Fumarate [extracellular space] ⇌ Fumarate [periplasm]. ijo1366_T_ECOLI_1763_FUMtex, no gene assigned.
- 2 H+ [periplasm] + Fumarate [periplasm] → 2 H+ [cytosol] + fum [cytosol]. ijo1366_T_ECOLI_1764_FUMt2_2pp, no gene assigned.
- Succinate [cytosol] + Fumarate [periplasm] ⇌ succ [periplasm] + fum [cytosol]. T_ECOLI_1766_SUCFUMtpp, no gene assigned.
- Succinate [extracellular space] ⇌ succ [periplasm]. ijo1366_T_ECOLI_2032_SUCCtex, no gene assigned.
- succ [periplasm] + 2 H+ [periplasm] → Succinate [cytosol] + 2 H+ [cytosol]. ijo1366_T_ECOLI_1373_SUCCt2_2pp, no gene assigned.
- Succinate [cytosol] + tartr-L [periplasm] ⇌ succ [periplasm] + tartr-L [cytosol]. ijo1366_T_ECOLI_2031_TARTRt7pp, no gene assigned.
- succ [periplasm] + 3 H+ [periplasm] → Succinate [cytosol] + 3 H+ [cytosol]. ijo1366_T_ECOLI_1377_SUCCt2_3pp, no gene assigned.
- Succinate [cytosol] + H+ [periplasm] → succ [periplasm] + H+ [cytosol]. ijo1366_T_ECOLI_1879_SUCCt3pp, no gene assigned.
- Succinate [cytosol] + cit [periplasm] → succ [periplasm] + Citrate [cytosol]. ijo1366_T_ECOLI_1658_CITt7pp, no gene assigned.
- H+ [periplasm] + Citrate [cytosol] → H+ [cytosol] + cit [periplasm]. Citrate transport out via proton antiport (periplasm), no gene assigned.
- cit [extracellular space] ⇌ cit [periplasm]. ijo1366_T_ECOLI_1657_CITtex, no gene assigned.
- 3 H+ [periplasm] + Fumarate [periplasm] → 3 H+ [cytosol] + fum [cytosol]. ijo1366_T_ECOLI_1765_FUMt2_3pp, no gene assigned.
- maltpt [extracellular space] → maltpt [periplasm]. ijo1366_T_ECOLI_1940_MALTPTtexi, no gene assigned.
- H2O [cytosol] + ATP [cytosol] + maltpt [periplasm] → ADP [cytosol] + Phosphate [cytosol] + H+ [cytosol] + Maltopentaose [cytosol]. ijo1366_T_ECOLI_1584_MALTPTabcpp, no gene assigned.
- 2agpe181 [periplasm] → 2-Acyl-sn-glycero-3-phosphoethanolamine (n-C18:1) [cytosol]. ijo1366_T_ECOLI_1410_2AGPE181tipp, no gene assigned.
- 2hdecg3p [periplasm] → 2-hexadecanoyl-sn-glycerol 3-phosphate [cytosol]. ijo1366_T_ECOLI_1426_2AGPA160tipp, no gene assigned.
- Sorbitol [extracellular space] ⇌ Sorbitol [periplasm]. ijo1366_T_ECOLI_2022_SBTtex, no gene assigned.
- Phosphoenolpyruvate [cytosol] + Sorbitol [periplasm] → Pyruvate [cytosol] + sbt6p [cytosol]. ijo1366_T_ECOLI_2001_SBTptspp, no gene assigned.
- pyr [periplasm] + H+ [periplasm] ⇌ Pyruvate [cytosol] + H+ [cytosol]. ijo1366_T_ECOLI_1874_PYRt2rpp, no gene assigned.
- Propanal [cytosol] ⇌ Propanal [periplasm]. ijo1366_T_ECOLI_2009_PPALtpp, no gene assigned.
- ppal [extracellular space] ⇌ Propanal [periplasm]. ijo1366_T_ECOLI_2010_PPALtex, no gene assigned.
- progly [extracellular space] ⇌ progly [periplasm]. ijo1366_T_ECOLI_2014_PROGLYtex, no gene assigned.
- H2O [cytosol] + ATP [cytosol] + progly [periplasm] → ADP [cytosol] + Phosphate [cytosol] + H+ [cytosol] + L-Prolinylglycine [cytosol]. ijo1366_T_ECOLI_1628_PROGLYabcpp, no gene assigned.
- H+ [periplasm] + fe3dcit [extracellular space] → H+ [cytosol] + fe3dcit [periplasm]. ijo1366_T_ECOLI_1737_FE3DCITtonex, no gene assigned.
- H2O [cytosol] + ATP [cytosol] + fe3dcit [periplasm] → ADP [cytosol] + Phosphate [cytosol] + H+ [cytosol] + 2 Citrate [cytosol] + fe3 [cytosol]. ijo1366_T_ECOLI_1553_FE3DCITabcpp, no gene assigned.
- urea [extracellular space] ⇌ urea [periplasm]. ijo1366_T_ECOLI_2064_UREAtex, no gene assigned.
- urea [periplasm] ⇌ urea [cytosol]. ijo1366_T_ECOLI_2065_UREAtpp, no gene assigned.
- orot [extracellular space] ⇌ orot [periplasm]. ijo1366_T_ECOLI_1998_OROTtex, no gene assigned.
- 2 H+ [periplasm] + orot [periplasm] → 2 H+ [cytosol] + orot [cytosol]. ijo1366_T_ECOLI_1372_OROTt2_2pp, no gene assigned.
- acmum [extracellular space] → acmum [periplasm]. ijo1366_T_ECOLI_1460_ACMUMtex, no gene assigned.
- Phosphoenolpyruvate [cytosol] + acmum [periplasm] → Pyruvate [cytosol] + N-acetylmuramate 6-phosphate [cytosol]. ijo1366_T_ECOLI_1461_ACMUMptspp, no gene assigned.
- lcts [extracellular space] ⇌ LACT [periplasm]. ijo1366_T_ECOLI_1929_LCTStex, no gene assigned.
- H+ [periplasm] + LACT [periplasm] ⇌ H+ [cytosol] + LACT [cytosol]. ijo1366_T_ECOLI_1853_LCTStpp, no gene assigned.
- H+ [periplasm] + LACT [cytosol] → H+ [cytosol] + LACT [periplasm]. ijo1366_T_ECOLI_1852_LCTSt3ipp, no gene assigned.
- H2S [cytosol] → h2s [periplasm]. ijo1366_T_ECOLI_1903_H2St1pp, no gene assigned.
- h2s [extracellular space] ⇌ h2s [periplasm]. ijo1366_T_ECOLI_1904_H2Stex, no gene assigned.
- mmet [extracellular space] ⇌ mmet [periplasm]. ijo1366_T_ECOLI_1957_MMETtex, no gene assigned.
- H+ [periplasm] + mmet [periplasm] → H+ [cytosol] + mmet [cytosol]. ijo1366_T_ECOLI_1860_MMETt2pp, no gene assigned.
- manglyc [extracellular space] ⇌ manglyc [periplasm]. ijo1366_T_ECOLI_1947_MANGLYCtex, no gene assigned.
- Phosphoenolpyruvate [cytosol] + manglyc [periplasm] → Pyruvate [cytosol] + 2(alpha-D-Mannosyl-6-phosphate)-D-glycerate [cytosol]. ijo1366_T_ECOLI_1948_MANGLYCptspp, no gene assigned.
- fuc-L [extracellular space] ⇌ fuc-L [periplasm]. ijo1366_T_ECOLI_1761_FUCtex, no gene assigned.
- H+ [periplasm] + fuc-L [periplasm] ⇌ H+ [cytosol] + fuc-L [cytosol]. ijo1366_T_ECOLI_1762_FUCtpp, no gene assigned.
- glcn [extracellular space] ⇌ glcn [periplasm]. ijo1366_T_ECOLI_1800_GLCNtex, no gene assigned.
- H+ [periplasm] + glcn [periplasm] ⇌ H+ [cytosol] + glcn [cytosol]. ijo1366_T_ECOLI_1801_GLCNt2rpp, no gene assigned.
- sucr [extracellular space] ⇌ sucr [periplasm]. ijo1366_T_ECOLI_2033_SUCRtex, no gene assigned.
- Phosphoenolpyruvate [cytosol] + sucr [periplasm] → Pyruvate [cytosol] + suc6p [cytosol]. ijo1366_T_ECOLI_2002_SUCptspp, no gene assigned.
- H2O [cytosol] + ATP [cytosol] + crn [periplasm] → ADP [cytosol] + Phosphate [cytosol] + H+ [cytosol] + crn [cytosol]. ijo1366_T_ECOLI_1543_CRNabcpp, no gene assigned.
- H+ [periplasm] + crn [periplasm] ⇌ H+ [cytosol] + crn [cytosol]. ijo1366_T_ECOLI_1674_CRNt2rpp, no gene assigned.
- pnto-R [extracellular space] ⇌ pnto-R [periplasm]. ijo1366_T_ECOLI_2007_PNTOtex, no gene assigned.
- pnto-R [periplasm] + na1 [periplasm] → pnto-R [cytosol] + na1 [cytosol]. ijo1366_T_ECOLI_1969_PNTOt4pp, no gene assigned.
- H+ [periplasm] + na1 [cytosol] → H+ [cytosol] + na1 [periplasm]. ijo1366_T_ECOLI_1864_NAt3pp, no gene assigned.
- gly [periplasm] + na1 [periplasm] → Glycine [cytosol] + na1 [cytosol]. ijo1366_T_ECOLI_1813_GLYt4pp, no gene assigned.
- gly [periplasm] + H+ [periplasm] ⇌ Glycine [cytosol] + H+ [cytosol]. ijo1366_GLYt2pp_copy2, no gene assigned.
- 2 H+ [periplasm] + na1 [cytosol] → 2 H+ [cytosol] + na1 [periplasm]. ijo1366_T_ECOLI_1369_NAt3_2pp, no gene assigned.
- glu-L [periplasm] + na1 [periplasm] → L-Glutamate [cytosol] + na1 [cytosol]. ijo1366_T_ECOLI_1810_GLUt4pp, no gene assigned.
- glu-L [periplasm] + H+ [periplasm] ⇌ L-Glutamate [cytosol] + H+ [cytosol]. ijo1366_T_ECOLI_1809_GLUt2rpp, no gene assigned.
- glu-L [periplasm] + 4abut [cytosol] ⇌ L-Glutamate [cytosol] + 4abut [periplasm]. ijo1366_T_ECOLI_1440_GLUABUTt7pp, no gene assigned.
- H+ [periplasm] + 4abut [periplasm] → H+ [cytosol] + 4abut [cytosol]. ijo1366_T_ECOLI_1442_ABUTt2pp, no gene assigned.
- 4abut [extracellular space] ⇌ 4abut [periplasm]. ijo1366_T_ECOLI_1441_ABUTtex, no gene assigned.
- 3 H+ [periplasm] + 2 na1 [cytosol] → 3 H+ [cytosol] + 2 na1 [periplasm]. ijo1366_T_ECOLI_1375_NAt3_1p5pp, no gene assigned.
- ser-L [periplasm] + na1 [periplasm] → L-Serine [cytosol] + na1 [cytosol]. ijo1366_T_ECOLI_1972_SERt4pp, no gene assigned.
- ser-L [periplasm] + H+ [periplasm] ⇌ L-Serine [cytosol] + H+ [cytosol]. ijo1366_T_ECOLI_1877_SERt2rpp, no gene assigned.
- Ca2+ [cytosol] + na1 [periplasm] ⇌ ca2 [periplasm] + na1 [cytosol]. ijo1366_T_ECOLI_1647_CAt6pp, no gene assigned.
- ca2 [extracellular space] ⇌ ca2 [periplasm]. ijo1366_T_ECOLI_1648_CA2tex, no gene assigned.
- ac [periplasm] + na1 [periplasm] → Acetate [cytosol] + na1 [cytosol]. ijo1366_T_ECOLI_1448_ACt4pp, no gene assigned.
- ac [periplasm] + H+ [periplasm] ⇌ Acetate [cytosol] + H+ [cytosol]. ijo1366_T_ECOLI_1447_ACt2rpp, no gene assigned.
- glyclt [periplasm] + na1 [periplasm] → glyclt [cytosol] + na1 [cytosol]. ijo1366_T_ECOLI_1827_GLYCLTt4pp, no gene assigned.
- H+ [periplasm] + glyclt [periplasm] ⇌ H+ [cytosol] + glyclt [cytosol]. ijo1366_T_ECOLI_1826_GLYCLTt2rpp, no gene assigned.
- pro-L [periplasm] + na1 [periplasm] → L-Proline [cytosol] + na1 [cytosol]. ijo1366_T_ECOLI_1971_PROt4pp, no gene assigned.
- H+ [periplasm] + pro-L [periplasm] ⇌ H+ [cytosol] + L-Proline [cytosol]. ijo1366_T_ECOLI_1871_PROt2rpp, no gene assigned.
- ppa [periplasm] + na1 [periplasm] → ppa [cytosol] + na1 [cytosol]. ijo1366_T_ECOLI_1970_PPAt4pp, no gene assigned.
- thr-L [periplasm] + na1 [periplasm] → L-Threonine [cytosol] + na1 [cytosol]. ijo1366_T_ECOLI_1973_THRt4pp, no gene assigned.
- H+ [periplasm] + L-Threonine [cytosol] → H+ [cytosol] + thr-L [periplasm]. ijo1366_T_ECOLI_1880_THRt2pp, no gene assigned.
- H2O [cytosol] + ATP [cytosol] + thr-L [periplasm] → ADP [cytosol] + Phosphate [cytosol] + H+ [cytosol] + L-Threonine [cytosol]. ijo1366_T_ECOLI_1636_THRabcpp, no gene assigned.
- H+ [periplasm] + thr-L [periplasm] ⇌ H+ [cytosol] + L-Threonine [cytosol]. ijo1366_T_ECOLI_1881_THRt2rpp, no gene assigned.
- thr-L [extracellular space] ⇌ thr-L [periplasm]. ijo1366_T_ECOLI_2039_THRtex, no gene assigned.
- inost [periplasm] + na1 [periplasm] → inost [cytosol] + na1 [cytosol]. ijo1366_T_ECOLI_1918_INOSTt4pp, no gene assigned.
- L-Alanine [periplasm] + na1 [periplasm] → L-Alanine [cytosol] + na1 [cytosol]. ijo1366_T_ECOLI_1487_ALAt4pp, no gene assigned.
- L-Alanine [periplasm] + H+ [periplasm] ⇌ L-Alanine [cytosol] + H+ [cytosol]. ijo1366_ALAt2pp_copy2, no gene assigned.
- glcur1p [extracellular space] ⇌ glcur1p [periplasm]. ijo1366_T_ECOLI_1806_GLCUR1Ptex, no gene assigned.
- galt [extracellular space] ⇌ galt [periplasm]. ijo1366_T_ECOLI_1785_GALTtex, no gene assigned.
- Phosphoenolpyruvate [cytosol] + galt [periplasm] → Pyruvate [cytosol] + galt1p [cytosol]. ijo1366_T_ECOLI_1786_GALTptspp, no gene assigned.
- g3ps [extracellular space] ⇌ g3ps [periplasm]. ijo1366_T_ECOLI_1772_G3PStex, no gene assigned.
- H2O [cytosol] + ATP [cytosol] + g3ps [periplasm] → ADP [cytosol] + Phosphate [cytosol] + H+ [cytosol] + g3ps [cytosol]. ijo1366_T_ECOLI_1563_G3PSabcpp, no gene assigned.
- 4hba [cytosol] → 4hba [extracellular space]. T_ECOLI_254_DM_4HBA, no gene assigned.
- H2O [cytosol] + ATP [cytosol] + Phosphatidylglycerol (dihexadec-9-enoyl, n-C16:1) [cytosol] → ADP [cytosol] + Phosphate [cytosol] + H+ [cytosol] + pg161 [periplasm]. ijo1366_T_ECOLI_1615_PG161abcpp, no gene assigned.
- acgam1p [extracellular space] ⇌ acgam1p [periplasm]. ijo1366_T_ECOLI_1457_ACGAM1Ptex, no gene assigned.
- zn2 [extracellular space] ⇌ Zn2+ [periplasm]. ijo1366_T_ECOLI_2074_Zn2tex, no gene assigned.
- H2O [cytosol] + ATP [cytosol] + Zn2+ [periplasm] → ADP [cytosol] + Phosphate [cytosol] + Zn2+ [cytosol] + H+ [cytosol]. ijo1366_T_ECOLI_1642_ZNabcpp, no gene assigned.
- Zn2+ [cytosol] + H+ [periplasm] → Zn2+ [periplasm] + H+ [cytosol]. ijo1366_T_ECOLI_1896_ZN2t3pp, no gene assigned.
- Zn2+ [periplasm] → Zn2+ [cytosol]. ijo1366_T_ECOLI_2075_ZN2tpp, no gene assigned.
- H2O [cytosol] + ATP [cytosol] + Zn2+ [cytosol] → ADP [cytosol] + Phosphate [cytosol] + Zn2+ [periplasm] + H+ [cytosol]. ijo1366_T_ECOLI_1641_ZN2abcpp, no gene assigned.
- etha [extracellular space] ⇌ etha [periplasm]. ijo1366_T_ECOLI_1723_ETHAtex, no gene assigned.
- H+ [periplasm] + etha [periplasm] → H+ [cytosol] + etha [cytosol]. ijo1366_T_ECOLI_1724_ETHAt2pp, no gene assigned.
- H2O [cytosol] + ATP [cytosol] + 1,2-ditetradecanoyl-sn-glycerol 3-phosphate [cytosol] → ADP [cytosol] + Phosphate [cytosol] + H+ [cytosol] + pa140 [periplasm]. ijo1366_T_ECOLI_1598_PA140abcpp, no gene assigned.
- 2agpg160 [periplasm] → 2-Acyl-sn-glycero-3-phosphoglycerol (n-C16:0) [cytosol]. ijo1366_T_ECOLI_1414_2AGPG160tipp, no gene assigned.
- acgam [extracellular space] ⇌ acgam [periplasm]. ijo1366_T_ECOLI_1455_ACGAtex, no gene assigned.
- Phosphoenolpyruvate [cytosol] + acgam [periplasm] → Pyruvate [cytosol] + acgam6p [cytosol]. ijo1366_T_ECOLI_1456_ACGAptspp, no gene assigned.
- ethso3 [extracellular space] ⇌ ethso3 [periplasm]. ijo1366_T_ECOLI_1725_ETHSO3tex, no gene assigned.
- H2O [cytosol] + ATP [cytosol] + ethso3 [periplasm] → ADP [cytosol] + Phosphate [cytosol] + H+ [cytosol] + Ethanesulfonate [cytosol]. ijo1366_T_ECOLI_1550_ETHSO3abcpp, no gene assigned.
- for [extracellular space] ⇌ for [periplasm]. ijo1366_T_ECOLI_1750_FORtex, no gene assigned.
- for [periplasm] + 2 H+ [cytosol] + Q [cytosol] → CO2 [cytosol] + H+ [periplasm] + QH2 [cytosol]. ECOLI_1752_FDH4pp_nottransport, no gene assigned.
- Nitrate [periplasm] + QH2 [cytosol] → H2O [periplasm] + Nitrite [periplasm] + Q [cytosol]. ijo1366_ECOLI_1987_NO3R1bpp_nottransport, no gene assigned.
- 2 H+ [periplasm] + Nitrite [periplasm] + 3 Menaquinol [cytosol] → 2 H2O [periplasm] + 3 mql7 [cytosol] + nh4 [periplasm]. ijo1366_T_ECOLI_1366_NTRIR4pp, no gene assigned.
- 2 H+ [cytosol] + H2 [cytosol] + mql7 [cytosol] → 2 H+ [periplasm] + Menaquinol [cytosol]. ijo1366_T_ECOLI_1360_HYD2pp, no gene assigned.
- Menaquinol [cytosol] + DMSO [periplasm] → H2O [periplasm] + Methyl sulfide [periplasm] + mql7 [cytosol]. ijo1366_ECOLI_1709_DMSOR1pp_nottransport, no gene assigned.
- dms [extracellular space] ⇌ Methyl sulfide [periplasm]. ijo1366_T_ECOLI_1707_DMStex, no gene assigned.
- NADH [cytosol] + 4 H+ [cytosol] + mql7 [cytosol] → NAD [cytosol] + 3 H+ [periplasm] + Menaquinol [cytosol]. ijo1366_T_ECOLI_1379_NADH17pp, no gene assigned.
- Nitrate [periplasm] + Menaquinol [cytosol] → H2O [periplasm] + Nitrite [periplasm] + mql7 [cytosol]. ijo1366_ECOLI_1963_NO3R2bpp_nottransport, no gene assigned.
- H+ [periplasm] + Nitrite [periplasm] ⇌ H+ [cytosol] + no2 [cytosol]. ijo1366_T_ECOLI_1866_NO2t2rpp, no gene assigned.
- no2 [cytosol] + Nitrate [periplasm] → Nitrite [periplasm] + no3 [cytosol]. ijo1366_T_ECOLI_1984_NO3t7pp, no gene assigned.
- 2 H+ [periplasm] + Nitrite [periplasm] + 3 QH2 [cytosol] → 2 H2O [periplasm] + 3 Q [cytosol] + nh4 [periplasm]. ijo1366_T_ECOLI_1371_NTRIR3pp, no gene assigned.
- H2O [periplasm] + glc-D [periplasm] + Q [cytosol] → H+ [periplasm] + glcn [periplasm] + QH2 [cytosol]. ijo1366_ECOLI_1798_GLCDpp_nottransport, no gene assigned.
- 0.5 O2 [cytosol] + 4 H+ [cytosol] + QH2 [cytosol] → H2O [cytosol] + 4 H+ [periplasm] + Q [cytosol]. ijo1366_T_ECOLI_1378_CYTBO3_4pp, no gene assigned.
- NADH [cytosol] + 4 H+ [cytosol] + Q [cytosol] → NAD [cytosol] + 3 H+ [periplasm] + QH2 [cytosol]. ijo1366_T_ECOLI_1380_NADH16pp, no gene assigned.
- 2 H+ [cytosol] + no3 [cytosol] + QH2 [cytosol] → H2O [cytosol] + 2 H+ [periplasm] + no2 [cytosol] + Q [cytosol]. ijo1366_T_ECOLI_1365_NO3R1pp, no gene assigned.
- 2 H+ [cytosol] + H2 [cytosol] + Q [cytosol] → 2 H+ [periplasm] + QH2 [cytosol]. ijo1366_T_ECOLI_1361_HYD1pp, no gene assigned.
- 0.5 O2 [cytosol] + 2 H+ [cytosol] + QH2 [cytosol] → H2O [cytosol] + 2 H+ [periplasm] + Q [cytosol]. ijo1366_T_ECOLI_1359_CYTBDpp, no gene assigned.
- for [periplasm] + 2 H+ [cytosol] + Q [cytosol] → co2 [periplasm] + H+ [periplasm] + QH2 [cytosol]. Formate dehydrogenase (quinone-8) (periplasm), no gene assigned.
- no2 [extracellular space] ⇌ Nitrite [periplasm]. ijo1366_T_ECOLI_1985_NO2tex, no gene assigned.
- 2 H+ [cytosol] + no3 [cytosol] + Menaquinol [cytosol] → H2O [cytosol] + 2 H+ [periplasm] + no2 [cytosol] + mql7 [cytosol]. ijo1366_T_ECOLI_1364_NO3R2pp, no gene assigned.
- for [periplasm] + 2 H+ [cytosol] + mql7 [cytosol] → CO2 [cytosol] + H+ [periplasm] + Menaquinol [cytosol]. ECOLI_1751_FDH5pp_nottransport, no gene assigned.
- 0.5 O2 [cytosol] + 2 H+ [cytosol] + Menaquinol [cytosol] → H2O [cytosol] + 2 H+ [periplasm] + mql7 [cytosol]. ijo1366_T_ECOLI_1363_CYTBD2pp, no gene assigned.
- for [periplasm] + 2 H+ [cytosol] + mql7 [cytosol] → co2 [periplasm] + H+ [periplasm] + Menaquinol [cytosol]. Formate Dehydrogenase (menaquinone-8) (periplasm), no gene assigned.
- H+ [periplasm] + tmao [periplasm] + Menaquinol [cytosol] → H2O [periplasm] + tma [periplasm] + mql7 [cytosol]. ijo1366_ECOLI_1863_TMAOR1pp_nottransport, no gene assigned.
- tma [extracellular space] ⇌ tma [periplasm]. ijo1366_T_ECOLI_2043_TMAtex, no gene assigned.
- for [periplasm] + H+ [periplasm] → for [cytosol] + H+ [cytosol]. ijo1366_T_ECOLI_1753_FORt2pp, no gene assigned.
- for [cytosol] → for [periplasm]. ijo1366_T_ECOLI_1749_FORtppi, no gene assigned.
- glyc3p [extracellular space] ⇌ glyc3p [periplasm]. ijo1366_T_ECOLI_1823_GLYC3Ptex, no gene assigned.
- H2O [cytosol] + ATP [cytosol] + glyc3p [periplasm] → ADP [cytosol] + Phosphate [cytosol] + H+ [cytosol] + Glycerol-3-phosphate [cytosol]. ijo1366_T_ECOLI_1569_GLYC3Pabcpp, no gene assigned.
- Phosphate [cytosol] + glyc3p [periplasm] → Phosphate [periplasm] + Glycerol-3-phosphate [cytosol]. ijo1366_T_ECOLI_1824_GLYC3Pt6pp, no gene assigned.
- nh4 [extracellular space] ⇌ nh4 [periplasm]. ijo1366_T_ECOLI_1976_NH4tex, no gene assigned.
- fald [extracellular space] ⇌ fald [periplasm]. ijo1366_T_ECOLI_1730_FALDtex, no gene assigned.
- fald [periplasm] ⇌ Formaldehyde [cytosol]. ijo1366_T_ECOLI_1731_FALDtpp, no gene assigned.
- pser-L [extracellular space] ⇌ pser-L [periplasm]. ijo1366_T_ECOLI_2016_PSERtex, no gene assigned.
- mal-L [extracellular space] ⇌ mal-L [periplasm]. ijo1366_T_ECOLI_1936_MALtex, no gene assigned.
- 3 H+ [periplasm] + mal-L [periplasm] → 3 H+ [cytosol] + L-Malate [cytosol]. ijo1366_T_ECOLI_1376_MALt2_3pp, no gene assigned.
- H+ [periplasm] + L-Malate [cytosol] → H+ [cytosol] + mal-L [periplasm]. L-malate transport out via proton antiport (periplasm), no gene assigned.
- 2 H+ [periplasm] + mal-L [periplasm] → 2 H+ [cytosol] + L-Malate [cytosol]. ijo1366_T_ECOLI_1368_MALt2_2pp, no gene assigned.
- H+ [periplasm] + cbl1 [extracellular space] → H+ [cytosol] + cbl1 [periplasm]. ijo1366_T_ECOLI_1650_CBL1tonex, no gene assigned.
- H2O [cytosol] + ATP [cytosol] + cbl1 [periplasm] → ADP [cytosol] + Phosphate [cytosol] + H+ [cytosol] + cbl1 [cytosol]. ijo1366_T_ECOLI_1525_CBL1abcpp, no gene assigned.
- cys-L [extracellular space] ⇌ cys-L [periplasm]. ijo1366_T_ECOLI_1687_CYStex, no gene assigned.
- H2O [cytosol] + ATP [cytosol] + cys-L [periplasm] → ADP [cytosol] + Phosphate [cytosol] + H+ [cytosol] + L-Cysteine [cytosol]. ijo1366_T_ECOLI_1549_CYSabcpp, no gene assigned.
- H2O [cytosol] + ATP [cytosol] + L-Cysteine [cytosol] → ADP [cytosol] + Phosphate [cytosol] + H+ [cytosol] + cys-L [periplasm]. ijo1366_T_ECOLI_1548_CYSabc2pp, no gene assigned.
- L-Cysteine [cytosol] → cys-L [periplasm]. ijo1366_T_ECOLI_1686_CYStpp, no gene assigned.
- H+ [periplasm] + fe3hox-un [cytosol] → H+ [cytosol] + fe3hox-un [periplasm]. T_ECOLI_1739_FE3HOXUtex, no gene assigned.
- H+ [periplasm] + fe3hox-un [periplasm] → H+ [cytosol] + fe3hox-un [extracellular space]. T_ECOLI_1740_FE3HOXUtpp, no gene assigned.
- H+ [periplasm] + fe3hox-un [periplasm] → H+ [cytosol] + fe3hox-un [extracellular space]. Fe(III)hydroxamate unloaded secretion (extracellular), no gene assigned.
- galct-D [extracellular space] ⇌ galct-D [periplasm]. ijo1366_T_ECOLI_1779_GALCTtex, no gene assigned.
- H+ [periplasm] + galct-D [periplasm] ⇌ H+ [cytosol] + galct-D [cytosol]. ijo1366_T_ECOLI_1780_GALCTt2rpp, no gene assigned.
- cys-D [extracellular space] ⇌ D-Cysteine [periplasm]. ijo1366_T_ECOLI_1685_CYSDtex, no gene assigned.
- H2O [cytosol] + ATP [cytosol] + D-Cysteine [periplasm] → ADP [cytosol] + Phosphate [cytosol] + H+ [cytosol] + D-Cysteine [cytosol]. ijo1366_T_ECOLI_1547_CYSDabcpp, no gene assigned.
- gmp [extracellular space] ⇌ gmp [periplasm]. ijo1366_T_ECOLI_1828_GMPtex, no gene assigned.
- gal-bD [extracellular space] ⇌ gal-bD [periplasm]. ijo1366_T_ECOLI_1775_GALBDtex, no gene assigned.
- H2O [cytosol] + ATP [cytosol] + Phosphatidylethanolamine (didodecanoyl, n-C12:0) [cytosol] → ADP [cytosol] + Phosphate [cytosol] + H+ [cytosol] + pe120 [periplasm]. ijo1366_T_ECOLI_1604_PE120abcpp, no gene assigned.
- co2 [periplasm] ⇌ CO2 [cytosol]. ijo1366_T_ECOLI_1662_CO2tpp, no gene assigned.
- xmp [extracellular space] ⇌ xmp [periplasm]. ijo1366_T_ECOLI_2070_XMPtex, no gene assigned.
- 12dgr181 [periplasm] → 1,2-Diacyl-sn-glycerol (dioctadec-11-enoyl, n-C18:1) [cytosol]. ijo1366_T_ECOLI_1387_12DGR181tipp, no gene assigned.
- 2hdec9eg3p [periplasm] → 2-hexadec-9-enoyl-sn-glycerol 3-phosphate [cytosol]. ijo1366_T_ECOLI_1425_2AGPA161tipp, no gene assigned.
- Pyruvate [extracellular space] ⇌ pyr [periplasm]. ijo1366_T_ECOLI_2018_PYRtex, no gene assigned.
- trp-L [extracellular space] ⇌ trp-L [periplasm]. ijo1366_T_ECOLI_2046_TRPtex, no gene assigned.
- trp-L [periplasm] + H+ [periplasm] ⇌ L-Tryptophan [cytosol] + H+ [cytosol]. ijo1366_T_ECOLI_1885_TRPt2rpp, no gene assigned.
- psclys [extracellular space] ⇌ psclys [periplasm]. ijo1366_T_ECOLI_2015_PSCLYStex, no gene assigned.
- H+ [periplasm] + psclys [periplasm] → H+ [cytosol] + Psicoselysine [cytosol]. ijo1366_T_ECOLI_1872_PSCLYSt2pp, no gene assigned.
- 2agpg141 [periplasm] → 2-Acyl-sn-glycero-3-phosphoglycerol (n-C14:1) [cytosol]. ijo1366_T_ECOLI_1413_2AGPG141tipp, no gene assigned.
- H+ [periplasm] + anhgm3p [periplasm] → H+ [cytosol] + N-Acetyl-D-glucosamine(anhydrous)N-Acetylmuramyl-tripeptide [cytosol]. ijo1366_ECOLI_1497_AGM3Pt2pp_nottransport, no gene assigned.
- 12ppd-S [extracellular space] ⇌ 12ppd-S [periplasm]. ijo1366_T_ECOLI_1390_12PPDStex, no gene assigned.
- 12ppd-S [periplasm] ⇌ 12ppd-S [cytosol]. ijo1366_T_ECOLI_1391_12PPDStpp, no gene assigned.
- ser-D [extracellular space] ⇌ ser-D [periplasm]. ijo1366_T_ECOLI_2023_DSERtex, no gene assigned.
- H+ [periplasm] + ser-D [periplasm] → H+ [cytosol] + ser-D [cytosol]. ijo1366_T_ECOLI_1876_DSERt2pp, no gene assigned.
- H2O [cytosol] + ATP [cytosol] + Phosphatidylglycerophosphate (dihexadec-9-enoyl, n-C16:1) [cytosol] → ADP [cytosol] + Phosphate [cytosol] + H+ [cytosol] + pgp161 [periplasm]. ijo1366_T_ECOLI_1622_PGP161abcpp, no gene assigned.
- gal [extracellular space] ⇌ gal [periplasm]. ijo1366_T_ECOLI_1776_GALtex, no gene assigned.
- H2O [cytosol] + ATP [cytosol] + gal [periplasm] → ADP [cytosol] + Phosphate [cytosol] + H+ [cytosol] + gal [cytosol]. ijo1366_T_ECOLI_1564_GALabcpp, no gene assigned.
- H+ [periplasm] + gal [periplasm] → H+ [cytosol] + gal [cytosol]. ijo1366_T_ECOLI_1777_GALt2pp, no gene assigned.
- 3'-CMP [extracellular space] ⇌ 3cmp [periplasm]. ijo1366_T_ECOLI_1433_3CMPtex, no gene assigned.
- chol [extracellular space] ⇌ chol [periplasm]. ijo1366_T_ECOLI_1655_CHLtex, no gene assigned.
- H2O [cytosol] + ATP [cytosol] + chol [periplasm] → ADP [cytosol] + Phosphate [cytosol] + H+ [cytosol] + chol [cytosol]. ijo1366_T_ECOLI_1528_CHLabcpp, no gene assigned.
- H+ [periplasm] + chol [periplasm] → H+ [cytosol] + chol [cytosol]. ijo1366_T_ECOLI_1656_CHLt2pp, no gene assigned.
- LalaDgluMdapDala [extracellular space] ⇌ LalaDgluMdapDala [periplasm]. ijo1366_T_ECOLI_1927_4PEPTtex, no gene assigned.
- H2O [cytosol] + ATP [cytosol] + LalaDgluMdapDala [periplasm] → ADP [cytosol] + Phosphate [cytosol] + H+ [cytosol] + L-alanine-D-glutamate-meso-2,6-diaminoheptanedioate-D-alanine [cytosol]. ijo1366_ECOLI_1928_4PEPTabcpp_nottransport, no gene assigned.
- acgal [extracellular space] ⇌ acgal [periplasm]. ijo1366_T_ECOLI_1453_ACGALtex, no gene assigned.
- ni2 [extracellular space] ⇌ ni2 [periplasm]. ijo1366_T_ECOLI_1978_NI2tex, no gene assigned.
- H2O [cytosol] + ATP [cytosol] + ni2 [periplasm] → ADP [cytosol] + Phosphate [cytosol] + H+ [cytosol] + ni2 [cytosol]. ijo1366_T_ECOLI_1595_NI2uabcpp, no gene assigned.
- H2O [cytosol] + ATP [cytosol] + ni2 [cytosol] → ADP [cytosol] + Phosphate [cytosol] + H+ [cytosol] + ni2 [periplasm]. ijo1366_T_ECOLI_1594_NI2abcpp, no gene assigned.
- ni2 [periplasm] → ni2 [cytosol]. ijo1366_T_ECOLI_1979_NI2tpp, no gene assigned.
- H+ [periplasm] + ni2 [cytosol] → H+ [cytosol] + ni2 [periplasm]. ijo1366_T_ECOLI_1865_NI2t3pp, no gene assigned.
- etoh [extracellular space] ⇌ etoh [periplasm]. ijo1366_T_ECOLI_1726_ETOHtex, no gene assigned.
- H+ [periplasm] + etoh [periplasm] ⇌ H+ [cytosol] + etoh [cytosol]. T_ECOLI_1727_ETOHt2rpp, no gene assigned.
- etoh [periplasm] ⇌ etoh [cytosol]. Ethanol reversible transport via diffusion (periplasm), no gene assigned.
- 23cgmp [extracellular space] ⇌ 23cgmp [periplasm]. ijo1366_T_ECOLI_1398_23CGMPtex, no gene assigned.
- H2O [cytosol] + ATP [cytosol] + 1,2-didodecanoyl-sn-glycerol 3-phosphate [cytosol] → ADP [cytosol] + Phosphate [cytosol] + H+ [cytosol] + pa120 [periplasm]. ijo1366_T_ECOLI_1597_PA120abcpp, no gene assigned.
- oxam [cytosol] → oxam [extracellular space]. T_ECOLI_1115_DM_OXAM, no gene assigned.
- H2O [cytosol] + ATP [cytosol] + Phosphatidylglycerol (ditetradecanoyl, n-C14:0) [cytosol] → ADP [cytosol] + Phosphate [cytosol] + H+ [cytosol] + pg140 [periplasm]. ijo1366_T_ECOLI_1612_PG140abcpp, no gene assigned.
- acmana [extracellular space] ⇌ acmana [periplasm]. ijo1366_T_ECOLI_1458_ACMANAtex, no gene assigned.
- Phosphoenolpyruvate [cytosol] + acmana [periplasm] → Pyruvate [cytosol] + acmanap [cytosol]. ijo1366_T_ECOLI_1459_ACMANAptspp, no gene assigned.
- 2ddglcn [extracellular space] ⇌ 2ddglcn [periplasm]. ijo1366_T_ECOLI_1419_DDGLCNtex, no gene assigned.
- H+ [periplasm] + 2ddglcn [periplasm] ⇌ H+ [cytosol] + 2ddglcn [cytosol]. ijo1366_T_ECOLI_1420_DDGLCNt2rpp, no gene assigned.
- g6p [extracellular space] ⇌ g6p [periplasm]. ijo1366_T_ECOLI_1773_G6Ptex, no gene assigned.
- 2 Phosphate [cytosol] + g6p [periplasm] → 2 Phosphate [periplasm] + D-glucose-6-phosphate [cytosol]. ijo1366_T_ECOLI_1774_G6Pt6_2pp, no gene assigned.
- H2O [cytosol] + ATP [cytosol] + Phosphatidylglycerol (dioctadec-11-enoyl, n-C18:1) [cytosol] → ADP [cytosol] + Phosphate [cytosol] + H+ [cytosol] + pg181 [periplasm]. ijo1366_T_ECOLI_1617_PG181abcpp, no gene assigned.
- o2 [extracellular space] ⇌ O2 [periplasm]. ijo1366_T_ECOLI_1990_O2tex, no gene assigned.
- cyan [extracellular space] ⇌ cyan [periplasm]. ijo1366_T_ECOLI_1682_CYANtex, no gene assigned.
- hxan [extracellular space] ⇌ hxan [periplasm]. ijo1366_T_ECOLI_1911_HYXNtex, no gene assigned.
- hxan [periplasm] ⇌ HYXN [cytosol]. ijo1366_T_ECOLI_1912_HYXNtpp, no gene assigned.
- Acetaldehyde [extracellular space] ⇌ acald [periplasm]. ijo1366_T_ECOLI_1451_ACALDtex, no gene assigned.
- acald [periplasm] ⇌ Acetaldehyde [cytosol]. ijo1366_T_ECOLI_1452_ACALDtpp, no gene assigned.
- H2O [cytosol] + ATP [cytosol] + Phosphatidylethanolamine (ditetradec-7-enoyl, n-C14:1) [cytosol] → ADP [cytosol] + Phosphate [cytosol] + H+ [cytosol] + pe141 [periplasm]. ijo1366_T_ECOLI_1606_PE141abcpp, no gene assigned.
- cynt [extracellular space] ⇌ cynt [periplasm]. ijo1366_T_ECOLI_1683_CYNTtex, no gene assigned.
- H+ [periplasm] + cynt [periplasm] → H+ [cytosol] + cynt [cytosol]. ijo1366_T_ECOLI_1684_CYNTt2pp, no gene assigned.
- 3hpppn [extracellular space] ⇌ 3hpppn [periplasm]. ijo1366_T_ECOLI_1437_HPPPNtex, no gene assigned.
- 3hpppn [periplasm] + H+ [periplasm] ⇌ 3-(3-hydroxy-phenyl)propionate [cytosol] + H+ [cytosol]. ijo1366_T_ECOLI_1438_HPPPNt2rpp, no gene assigned.
- H+ [periplasm] + hom-L [cytosol] → H+ [cytosol] + hom-L [periplasm]. ijo1366_T_ECOLI_1841_HOMt2pp, no gene assigned.
- hom-L [extracellular space] ⇌ hom-L [periplasm]. ijo1366_T_ECOLI_1909_HOMtex, no gene assigned.
- frulys [extracellular space] ⇌ frulys [periplasm]. ijo1366_T_ECOLI_1757_FRULYStex, no gene assigned.
- H+ [periplasm] + frulys [periplasm] → H+ [cytosol] + Fructoselysine [cytosol]. ijo1366_T_ECOLI_1758_FRULYSt2pp, no gene assigned.
- galur [extracellular space] ⇌ galur [periplasm]. ijo1366_T_ECOLI_1787_GALURtex, no gene assigned.
- H+ [periplasm] + galur [periplasm] ⇌ H+ [cytosol] + galur [cytosol]. ijo1366_T_ECOLI_1788_GALURt2rpp, no gene assigned.
- gam [extracellular space] ⇌ gam [periplasm]. ijo1366_T_ECOLI_1789_GAMtex, no gene assigned.
- Phosphoenolpyruvate [cytosol] + gam [periplasm] → Pyruvate [cytosol] + gam6p [cytosol]. ijo1366_T_ECOLI_1790_GAMptspp, no gene assigned.
- Glucuronate [extracellular space] ⇌ glcur [periplasm]. ijo1366_T_ECOLI_1804_GLCURtex, no gene assigned.
- H+ [periplasm] + glcur [periplasm] ⇌ H+ [cytosol] + glcur [cytosol]. ijo1366_T_ECOLI_1805_GLCURt2rpp, no gene assigned.
- so3 [extracellular space] ⇌ so3 [periplasm]. ijo1366_T_ECOLI_2028_SO3tex, no gene assigned.
- his-L [extracellular space] ⇌ his-L [periplasm]. ijo1366_T_ECOLI_1908_HIStex, no gene assigned.
- H+ [periplasm] + his-L [periplasm] ⇌ H+ [cytosol] + L-Histidine [cytosol]. ijo1366_T_ECOLI_1840_HISt2rpp, no gene assigned.
- H2O [cytosol] + ATP [cytosol] + his-L [periplasm] → ADP [cytosol] + Phosphate [cytosol] + H+ [cytosol] + L-Histidine [cytosol]. ijo1366_T_ECOLI_1573_HISabcpp, no gene assigned.
- H2O [cytosol] + ATP [cytosol] + Phosphate [periplasm] → ADP [cytosol] + 2 Phosphate [cytosol] + H+ [cytosol]. ijo1366_T_ECOLI_1626_PIuabcpp, no gene assigned.
- cu2 [extracellular space] ⇌ cu2 [periplasm]. ijo1366_T_ECOLI_1680_CU2tex, no gene assigned.
- cu2 [periplasm] → cu2 [cytosol]. ijo1366_T_ECOLI_1681_CU2tpp, no gene assigned.
- H2O [cytosol] + ATP [cytosol] + cu2 [cytosol] → ADP [cytosol] + Phosphate [cytosol] + H+ [cytosol] + cu2 [periplasm]. ijo1366_T_ECOLI_1546_CU2abcpp, no gene assigned.
- gly [extracellular space] ⇌ gly [periplasm]. ijo1366_T_ECOLI_1811_GLYtex, no gene assigned.
- gly [periplasm] + H+ [periplasm] → Glycine [cytosol] + H+ [cytosol]. ijo1366_T_ECOLI_1812_GLYt2pp, no gene assigned.
- xtsn [extracellular space] ⇌ xtsn [periplasm]. ijo1366_T_ECOLI_2071_XTSNtex, no gene assigned.
- H+ [periplasm] + xtsn [periplasm] ⇌ H+ [cytosol] + xtsn [cytosol]. ijo1366_T_ECOLI_1893_XTSNt2rpp, no gene assigned.
- val-L [extracellular space] ⇌ L-Valine [periplasm]. ijo1366_T_ECOLI_2067_VALtex, no gene assigned.
- H+ [periplasm] + L-Valine [periplasm] ⇌ H+ [cytosol] + L-Valine [cytosol]. ijo1366_T_ECOLI_1891_VALt2rpp, no gene assigned.
- H2O [cytosol] + ATP [cytosol] + L-Valine [periplasm] → ADP [cytosol] + Phosphate [cytosol] + H+ [cytosol] + L-Valine [cytosol]. ijo1366_T_ECOLI_1639_VALabcpp, no gene assigned.
- hxa [extracellular space] ⇌ hxa [periplasm]. ijo1366_T_ECOLI_1910_HXAtex, no gene assigned.
- ATP [cytosol] + CoA [cytosol] + H+ [periplasm] + hxa [periplasm] → PPi [cytosol] + AMP [cytosol] + H+ [cytosol] + hxcoa [cytosol]. ijo1366_ECOLI_1533_FACOAL60t2pp_nottransport, no gene assigned.
- H+ [periplasm] + hxa [periplasm] ⇌ H+ [cytosol] + hxa [cytosol]. ijo1366_T_ECOLI_1842_HEXt2rpp, no gene assigned.
- 2agpe141 [periplasm] → 2-Acyl-sn-glycero-3-phosphoethanolamine (n-C14:1) [cytosol]. ijo1366_T_ECOLI_1406_2AGPE141tipp, no gene assigned.
- H2O [cytosol] + ATP [cytosol] + Heme [cytosol] → ADP [cytosol] + Phosphate [cytosol] + pheme [periplasm] + H+ [cytosol]. ijo1366_T_ECOLI_1625_PHEMEabcpp, no gene assigned.
- pheme [periplasm] → pheme [extracellular space]. ijo1366_T_ECOLI_2005_PHEMEtiex, no gene assigned.
- 23dappa [extracellular space] ⇌ 23dappa [periplasm]. ijo1366_T_ECOLI_1400_23DAPPAtex, no gene assigned.
- H+ [periplasm] + 23dappa [periplasm] → H+ [cytosol] + 2,3-Diaminopropionate [cytosol]. ijo1366_T_ECOLI_1401_23DAPPAt2pp, no gene assigned.